One subsystem of AGORA2 Bacteroides vulgatus CL09T03C04, a genome-scale metabolic model of Bacteroides vulgatus CL09T03C04, version 2.01: 581 reactions (part 3 of 3).

388. Morphine 3-Glucuronide diffusion extracellular to periplasm
   Morphine 3-Glucuronide [extracellular space] ⇌ Morphine 3-Glucuronide [periplasm]

389. Morphine 6-Glucuronide diffusion extracellular to periplasm
   Morphine 6-Glucuronide [extracellular space] ⇌ Morphine 6-Glucuronide [periplasm]

390. Morphine diffusion extracellular to periplasm
   Morphine [extracellular space] ⇌ Morphine [periplasm]

391. Metronidazole Beta-D-Glucuronide diffusion extracellular to periplasm
   Metronidazole Beta-D-Glucuronide [extracellular space] ⇌ Metronidazole Beta-D-Glucuronide [periplasm]

392. Metronidazole diffusion extracellular to periplasm
   Metronidazole [extracellular space] ⇌ Metronidazole [periplasm]

393. Sodium diffusion extracellular to periplasm
   Sodium [extracellular space] ⇌ Sodium [periplasm]

394. Sodium Proton Antiporter (H:Na Is 1:1), periplasmatic
   H+ [periplasm] + Sodium [cytosol] ⇌ H+ [cytosol] + Sodium [periplasm]

395. Nitrosochloramphenicol diffusion extracellular to periplasm
   Nitrosochloramphenicol [extracellular space] ⇌ Nitrosochloramphenicol [periplasm]

396. Nitrosochloramphenicol transport, reversible, hypothetical reaction, periplasmatic
   Nitrosochloramphenicol [periplasm] ⇌ Nitrosochloramphenicol [cytosol]

397. Transport of Ammonium ion, periplasmatic
   Ammonium [periplasm] ⇌ Ammonium [cytosol]

398. Ammonium diffusion extracellular to periplasm
   Ammonium [extracellular space] ⇌ Ammonium [periplasm]

399. Nisoldipine (M5) Glucuronide diffusion extracellular to periplasm
   Nisoldipine (M5) Glucuronide [extracellular space] ⇌ Nisoldipine (M5) Glucuronide [periplasm]

400. Nisoldipine (M5) diffusion extracellular to periplasm
   Nisoldipine (M5) [extracellular space] ⇌ Nisoldipine (M5) [periplasm]

401. Norverapamil Glucuronide diffusion extracellular to periplasm
   Norverapamil Glucuronide [extracellular space] ⇌ Norverapamil Glucuronide [periplasm]

402. Norverapamil diffusion extracellular to periplasm
   Norverapamil [extracellular space] ⇌ Norverapamil [periplasm]

403. Nitrazepam, Benzalin, Neozepam diffusion extracellular to periplasm
   Nitrazepam, Benzalin, Neozepam [extracellular space] ⇌ Nitrazepam, Benzalin, Neozepam [periplasm]

404. Nitrazepam transport, reversible, hypothetical reaction, periplasmatic
   Nitrazepam, Benzalin, Neozepam [periplasm] ⇌ Nitrazepam, Benzalin, Neozepam [cytosol]

405. N-Hydroxylated Phenacetin Glucuronide diffusion extracellular to periplasm
   N-Hydroxylated Phenacetin Glucuronide [extracellular space] ⇌ N-Hydroxylated Phenacetin Glucuronide [periplasm]

406. N-Hydroxylated Phenacetin diffusion extracellular to periplasm
   N-Hydroxylated Phenacetin [extracellular space] ⇌ N-Hydroxylated Phenacetin [periplasm]

407. O2 transport in via diffusion, periplasmatic
   O2 [periplasm] → O2 [cytosol]

408. O2 diffusion extracellular to periplasm
   O2 [extracellular space] ⇌ O2 [periplasm]

409. O-Desmethylepigalantamine Glucuronide diffusion extracellular to periplasm
   O-Desmethylepigalantamine Glucuronide [extracellular space] ⇌ O-Desmethylepigalantamine Glucuronide [periplasm]

410. O-Desmethylepigalantamine diffusion extracellular to periplasm
   O-Desmethylepigalantamine [extracellular space] ⇌ O-Desmethylepigalantamine [periplasm]

411. O-Desmethylgalantamine Glucuronide diffusion extracellular to periplasm
   O-Desmethylgalantamine Glucuronide [extracellular space] ⇌ O-Desmethylgalantamine Glucuronide [periplasm]

412. O-Desmethylgalantamine diffusion extracellular to periplasm
   O-Desmethylgalantamine [extracellular space] ⇌ O-Desmethylgalantamine [periplasm]

413. Etravarine Monohydroxylated Glucuronide (M7) diffusion extracellular to periplasm
   Etravarine Monohydroxylated Glucuronide (M7) [extracellular space] ⇌ Etravarine Monohydroxylated Glucuronide (M7) [periplasm]

414. Etravarine Monohydroxylated (M1, M2, M3) diffusion extracellular to periplasm
   Etravarine Monohydroxylated (M1, M2, M3) [extracellular space] ⇌ Etravarine Monohydroxylated (M1, M2, M3) [periplasm]

415. Phenobarbital O-Glucuronide diffusion extracellular to periplasm
   Phenobarbital O-Glucuronide [extracellular space] ⇌ Phenobarbital O-Glucuronide [periplasm]

416. P-Hydroxyphenobarbital diffusion extracellular to periplasm
   P-Hydroxyphenobarbital [extracellular space] ⇌ P-Hydroxyphenobarbital [periplasm]

417. Ornithine diffusion extracellular to periplasm
   Ornithine [extracellular space] ⇌ Ornithine [periplasm]

418. orntithine reversible transport in via proton symport, periplasmatic
   H+ [periplasm] + Ornithine [periplasm] ⇌ H+ [cytosol] + Ornithine [cytosol]

419. Lead diffusion extracellular to periplasm
   Lead [extracellular space] ⇌ Lead [periplasm]

420. Lead (Pb+2) ABC transporter, periplasmatic
   ATP [cytosol] + H2O [cytosol] + Lead [cytosol] → ADP [cytosol] + H+ [cytosol] + Lead [periplasm] + phosphate [cytosol]

421. Protoheme diffusion extracellular to periplasm
   Protoheme [extracellular space] ⇌ Protoheme [periplasm]

422. Heme transport via ABC system, periplasmatic
   ATP [cytosol] + H2O [cytosol] + Protoheme [periplasm] → ADP [cytosol] + H+ [cytosol] + Protoheme [cytosol] + phosphate [cytosol]

423. 3-(3-Hydroxyphenyl)Propionate Glucuronide diffusion extracellular to periplasm
   3-(3-Hydroxyphenyl)Propionate Glucuronide [extracellular space] ⇌ 3-(3-Hydroxyphenyl)Propionate Glucuronide [periplasm]

424. p-hydroxyphenylpropionic acid diffusion extracellular to periplasm
   p-hydroxyphenylpropionic acid [extracellular space] ⇌ p-hydroxyphenylpropionic acid [periplasm]

425. Phenacetin Glucuronide diffusion extracellular to periplasm
   Phenacetin Glucuronide [extracellular space] ⇌ Phenacetin Glucuronide [periplasm]

426. phosphate transport via ABC system, periplasmatic
   ATP [cytosol] + H2O [cytosol] + phosphate [periplasm] → ADP [cytosol] + H+ [cytosol] + 2 phosphate [cytosol]

427. PIt6b irreversible, periplasmatic
   H+ [periplasm] + phosphate [periplasm] → H+ [cytosol] + phosphate [cytosol]

428. PIt7ir, periplasmatic
   3 Sodium [periplasm] + phosphate [periplasm] → 3 Sodium [cytosol] + phosphate [cytosol]

429. hydrogenphosphate diffusion extracellular to periplasm
   phosphate [extracellular space] ⇌ phosphate [periplasm]

430. Propionate transport via proton symport reversible, periplasmatic
   H+ [cytosol] + Propionate [cytosol] ⇌ H+ [periplasm] + Propionate [periplasm]

431. propionate diffusion extracellular to periplasm
   Propionate [extracellular space] ⇌ Propionate [periplasm]

432. Diphosphate export via proton symport, periplasmatic
   H+ [cytosol] + Diphosphate [cytosol] → H+ [periplasm] + Diphosphate [periplasm]

433. Diphosphate diffusion extracellular to periplasm
   Diphosphate [extracellular space] ⇌ Diphosphate [periplasm]

434. Probenecid Acyl Beta-D-Glucuronide diffusion extracellular to periplasm
   Probenecid Acyl Beta-D-Glucuronide [extracellular space] ⇌ Probenecid Acyl Beta-D-Glucuronide [periplasm]

435. Probenecid diffusion extracellular to periplasm
   Probenecid [extracellular space] ⇌ Probenecid [periplasm]

436. Prontosil Glucuronide diffusion extracellular to periplasm
   Prontosil Glucuronide [extracellular space] ⇌ Prontosil Glucuronide [periplasm]

437. Prontosil diffusion extracellular to periplasm
   Prontosil [extracellular space] ⇌ Prontosil [periplasm]

438. Propranolol Glucuronide diffusion extracellular to periplasm
   Propranolol Glucuronide [extracellular space] ⇌ Propranolol Glucuronide [periplasm]

439. Propranolol diffusion extracellular to periplasm
   Propranolol [extracellular space] ⇌ Propranolol [periplasm]

440. L-proline diffusion extracellular to periplasm
   L-proline [extracellular space] ⇌ L-proline [periplasm]

441. L-proline transport via ABC system, periplasmatic
   ATP [cytosol] + H2O [cytosol] + L-proline [periplasm] → ADP [cytosol] + H+ [cytosol] + phosphate [cytosol] + L-proline [cytosol]

442. Paroxetine Mii Glucuronide diffusion extracellular to periplasm
   Paroxetine Mii Glucuronide [extracellular space] ⇌ Paroxetine Mii Glucuronide [periplasm]

443. Paroxetine Mii diffusion extracellular to periplasm
   Paroxetine Mii [extracellular space] ⇌ Paroxetine Mii [periplasm]

444. Paroxetine Mi Glucuronide diffusion extracellular to periplasm
   Paroxetine Mi Glucuronide [extracellular space] ⇌ Paroxetine Mi Glucuronide [periplasm]

445. Paroxetine Mi diffusion extracellular to periplasm
   Paroxetine Mi [extracellular space] ⇌ Paroxetine Mi [periplasm]

446. Putrescine diffusion extracellular to periplasm
   Putrescine [extracellular space] ⇌ Putrescine [periplasm]

447. Putrescine-ABC transport, periplasmatic, EC 3.6.3.31
   ATP [cytosol] + H2O [cytosol] + Putrescine [periplasm] → ADP [cytosol] + H+ [cytosol] + phosphate [cytosol] + Putrescine [cytosol]

448. pitavastatin-glucuronide diffusion extracellular to periplasm
   pitavastatin-glucuronide [extracellular space] ⇌ pitavastatin-glucuronide [periplasm]

449. pitavastatin diffusion extracellular to periplasm
   pitavastatin [extracellular space] ⇌ pitavastatin [periplasm]

450. pravastatin glucuronide diffusion extracellular to periplasm
   pravastatin glucuronide [extracellular space] ⇌ pravastatin glucuronide [periplasm]

451. pravastatin diffusion extracellular to periplasm
   pravastatin [extracellular space] ⇌ pravastatin [periplasm]

452. Lactam N-Glucuronide Of R406 diffusion extracellular to periplasm
   Lactam N-Glucuronide Of R406 [extracellular space] ⇌ Lactam N-Glucuronide Of R406 [periplasm]

453. R406 diffusion extracellular to periplasm
   R406 [extracellular space] ⇌ R406 [periplasm]

454. Glucuronide R529 diffusion extracellular to periplasm
   Glucuronide R529 [extracellular space] ⇌ Glucuronide R529 [periplasm]

455. R529 diffusion extracellular to periplasm
   R529 [extracellular space] ⇌ R529 [periplasm]

456. R788 (Fostamatinib) diffusion extracellular to periplasm
   R788 (Fostamatinib) [extracellular space] ⇌ R788 (Fostamatinib) [periplasm]

457. Raffinose diffusion extracellular to periplasm
   Raffinose [extracellular space] ⇌ Raffinose [periplasm]

458. raffinose transport via ABC system (import), periplasmatic
   ATP [cytosol] + H2O [cytosol] + Raffinose [periplasm] → ADP [cytosol] + H+ [cytosol] + phosphate [cytosol] + Raffinose [cytosol]

459. regorafenib-N-?î?Ö-glucuronide diffusion extracellular to periplasm
   regorafenib-N-ß-glucuronide [extracellular space] ⇌ regorafenib-N-ß-glucuronide [periplasm]

460. Regorafenib diffusion extracellular to periplasm
   Regorafenib [extracellular space] ⇌ Regorafenib [periplasm]

461. Repaglinide Acyl-Beta-D-Glucuronide diffusion extracellular to periplasm
   Repaglinide Acyl-Beta-D-Glucuronide [extracellular space] ⇌ Repaglinide Acyl-Beta-D-Glucuronide [periplasm]

462. Repaglinide diffusion extracellular to periplasm
   Repaglinide [extracellular space] ⇌ Repaglinide [periplasm]

463. L-Rhamnose diffusion extracellular to periplasm
   L-Rhamnose [extracellular space] ⇌ L-Rhamnose [periplasm]

464. L-rhamnose transport via proton symport, periplasmatic
   H+ [periplasm] + L-Rhamnose [periplasm] ⇌ H+ [cytosol] + L-Rhamnose [cytosol]

465. SKF 104557 Carbamyl Glucuronide diffusion extracellular to periplasm
   SKF 104557 Carbamyl Glucuronide [extracellular space] ⇌ SKF 104557 Carbamyl Glucuronide [periplasm]

466. SKF 104557  (N-Despropyl Ropinirole) diffusion extracellular to periplasm
   SKF 104557 (N-Despropyl Ropinirole) [extracellular space] ⇌ SKF 104557 (N-Despropyl Ropinirole) [periplasm]

467. SKF 96990 Glucuronide diffusion extracellular to periplasm
   SKF 96990 Glucuronide [extracellular space] ⇌ SKF 96990 Glucuronide [periplasm]

468. SKF 96990 diffusion extracellular to periplasm
   SKF 96990 [extracellular space] ⇌ SKF 96990 [periplasm]

469. SKF 89124 Glucuronide diffusion extracellular to periplasm
   SKF 89124 Glucuronide [extracellular space] ⇌ SKF 89124 Glucuronide [periplasm]

470. Hydroxy Ropinirole diffusion extracellular to periplasm
   Hydroxy Ropinirole [extracellular space] ⇌ Hydroxy Ropinirole [periplasm]

471. rosuvastatin-glucuronide diffusion extracellular to periplasm
   rosuvastatin-glucuronide [extracellular space] ⇌ rosuvastatin-glucuronide [periplasm]

472. rosuvastatin diffusion extracellular to periplasm
   rosuvastatin [extracellular space] ⇌ rosuvastatin [periplasm]

473. R-6-Hydroxywarfarin Glucuronate diffusion extracellular to periplasm
   R-6-Hydroxywarfarin Glucuronate [extracellular space] ⇌ R-6-Hydroxywarfarin Glucuronate [periplasm]

474. R-6-Hydroxywarfarin diffusion extracellular to periplasm
   R-6-Hydroxywarfarin [extracellular space] ⇌ R-6-Hydroxywarfarin [periplasm]

475. R-7-Hydroxy Warfarin Glucuronate diffusion extracellular to periplasm
   R-7-Hydroxy Warfarin Glucuronate [extracellular space] ⇌ R-7-Hydroxy Warfarin Glucuronate [periplasm]

476. R-7-Hydroxywarfarin diffusion extracellular to periplasm
   R-7-Hydroxywarfarin [extracellular space] ⇌ R-7-Hydroxywarfarin [periplasm]

477. R-8-Hydroxywarfarin Glucuronate diffusion extracellular to periplasm
   R-8-Hydroxywarfarin Glucuronate [extracellular space] ⇌ R-8-Hydroxywarfarin Glucuronate [periplasm]

478. R-8-Hydroxywarfarin diffusion extracellular to periplasm
   R-8-Hydroxywarfarin [extracellular space] ⇌ R-8-Hydroxywarfarin [periplasm]

479. Sb-611855 (Intermediate Of M3) diffusion extracellular to periplasm
   Sb-611855 (Intermediate Of M3) [extracellular space] ⇌ Sb-611855 (Intermediate Of M3) [periplasm]

480. Sb_Y (Intermediate Of M4) diffusion extracellular to periplasm
   Sb_Y (Intermediate Of M4) [extracellular space] ⇌ Sb_Y (Intermediate Of M4) [periplasm]

481. SCH 488128 diffusion extracellular to periplasm
   SCH 488128 [extracellular space] ⇌ SCH 488128 [periplasm]

482. SCH 57871 Glucuronide diffusion extracellular to periplasm
   SCH 57871 Glucuronide [extracellular space] ⇌ SCH 57871 Glucuronide [periplasm]

483. SCH 57871 diffusion extracellular to periplasm
   SCH 57871 [extracellular space] ⇌ SCH 57871 [periplasm]

484. L-serine diffusion extracellular to periplasm
   L-serine [extracellular space] ⇌ L-serine [periplasm]

485. L-serine reversible transport via proton symport, periplasmatic
   H+ [periplasm] + L-serine [periplasm] ⇌ H+ [cytosol] + L-serine [cytosol]

486. protein-linked serine or threonine residue (O-glycosylation site) diffusion extracellular to periplasm
   protein-linked serine or threonine residue (O-glycosylation site) [extracellular space] ⇌ protein-linked serine or threonine residue (O-glycosylation site) [periplasm]

487. Nw 1689 Acyl Glucuronide diffusion extracellular to periplasm
   Nw 1689 Acyl Glucuronide [extracellular space] ⇌ Nw 1689 Acyl Glucuronide [periplasm]

488. Nw 1689 (N-Dealkylated Safinamide) diffusion extracellular to periplasm
   Nw 1689 (N-Dealkylated Safinamide) [extracellular space] ⇌ Nw 1689 (N-Dealkylated Safinamide) [periplasm]

489. Sulfathiazole Glucuronide diffusion extracellular to periplasm
   Sulfathiazole Glucuronide [extracellular space] ⇌ Sulfathiazole Glucuronide [periplasm]

490. Sulfathiazole diffusion extracellular to periplasm
   Sulfathiazole [extracellular space] ⇌ Sulfathiazole [periplasm]

491. Siroheme diffusion extracellular to periplasm
   Siroheme [extracellular space] ⇌ Siroheme [periplasm]

492. Siroheme transport via ABC system, periplasmatic
   ATP [cytosol] + H2O [cytosol] + Siroheme [periplasm] → ADP [cytosol] + H+ [cytosol] + phosphate [cytosol] + Siroheme [cytosol]

493. simvastatin-acyl-glucuronide diffusion extracellular to periplasm
   simvastatin-acyl-glucuronide [extracellular space] ⇌ simvastatin-acyl-glucuronide [periplasm]

494. 2-Sulfamoylacetylphenol Glucuronide diffusion extracellular to periplasm
   2-Sulfamoylacetylphenol Glucuronide [extracellular space] ⇌ 2-Sulfamoylacetylphenol Glucuronide [periplasm]

495. 2-Sulfamoylacetylphenol diffusion extracellular to periplasm
   2-Sulfamoylacetylphenol [extracellular space] ⇌ 2-Sulfamoylacetylphenol [periplasm]

496. simvastatin dihydroxy acid form diffusion extracellular to periplasm
   simvastatin dihydroxy acid form [extracellular space] ⇌ simvastatin dihydroxy acid form [periplasm]

497. SN38 glucuronide diffusion extracellular to periplasm
   SN38 glucuronide [extracellular space] ⇌ SN38 glucuronide [periplasm]

498. SN-38 diffusion extracellular to periplasm
   SN-38 [extracellular space] ⇌ SN-38 [periplasm]

499. sulfate diffusion extracellular to periplasm
   sulfate [extracellular space] ⇌ sulfate [periplasm]

500. sulfate transport in via proton symport, periplasmatic
   H+ [periplasm] + sulfate [periplasm] ⇌ H+ [cytosol] + sulfate [cytosol]

501. Spermidine diffusion extracellular to periplasm
   Spermidine [extracellular space] ⇌ Spermidine [periplasm]

502. spermidine transport via ABC system, periplasmatic, EC 3.6.3.31
   ATP [cytosol] + H2O [cytosol] + Spermidine [periplasm] → ADP [cytosol] + H+ [cytosol] + phosphate [cytosol] + Spermidine [cytosol]

503. Sulfinpyrazone Glucuronide diffusion extracellular to periplasm
   Sulfinpyrazone Glucuronide [extracellular space] ⇌ Sulfinpyrazone Glucuronide [periplasm]

504. Sulfinpyrazone Sulfone Glucuronide diffusion extracellular to periplasm
   Sulfinpyrazone Sulfone Glucuronide [extracellular space] ⇌ Sulfinpyrazone Sulfone Glucuronide [periplasm]

505. Sulfinpyrazone Sulfone diffusion extracellular to periplasm
   Sulfinpyrazone Sulfone [extracellular space] ⇌ Sulfinpyrazone Sulfone [periplasm]

506. Sulfinpyrazone diffusion extracellular to periplasm
   Sulfinpyrazone [extracellular space] ⇌ Sulfinpyrazone [periplasm]

507. Sorivudine diffusion extracellular to periplasm
   Sorivudine [extracellular space] ⇌ Sorivudine [periplasm]

508. Sorivudine transport in via proton symport, periplasmatic
   H+ [periplasm] + Sorivudine [periplasm] → H+ [cytosol] + Sorivudine [cytosol]

509. Sitagliptin M3 (Ether Glucuronide Conjugate Of A Hydroxylated Derivative) diffusion extracellular to periplasm
   Sitagliptin M3 (Ether Glucuronide Conjugate Of A Hydroxylated Derivative) [extracellular space] ⇌ Sitagliptin M3 (Ether Glucuronide Conjugate Of A Hydroxylated Derivative) [periplasm]

510. Sitagliptin M4 (N-Carbomyl Glucuronide Conjugate) diffusion extracellular to periplasm
   Sitagliptin M4 (N-Carbomyl Glucuronide Conjugate) [extracellular space] ⇌ Sitagliptin M4 (N-Carbomyl Glucuronide Conjugate) [periplasm]

511. Sitagliptin diffusion extracellular to periplasm
   Sitagliptin [extracellular space] ⇌ Sitagliptin [periplasm]

512. sialyl-Tn antigen diffusion extracellular to periplasm
   sialyl-Tn antigen [extracellular space] ⇌ sialyl-Tn antigen [periplasm]

513. Stachyose diffusion extracellular to periplasm
   Stachyose [extracellular space] ⇌ Stachyose [periplasm]

514. stachyose transport via ABC system (import), periplasmatic
   ATP [cytosol] + H2O [cytosol] + Stachyose [periplasm] → ADP [cytosol] + H+ [cytosol] + phosphate [cytosol] + Stachyose [cytosol]

515. sialyl-T antigen diffusion extracellular to periplasm
   sialyl-T antigen [extracellular space] ⇌ sialyl-T antigen [periplasm]

516. Succinate diffusion extracellular to periplasm
   Succinate [extracellular space] ⇌ Succinate [periplasm]

517. succinate transport via proton symport, periplasmatic
   H+ [periplasm] + Succinate [periplasm] ⇌ H+ [cytosol] + Succinate [cytosol]

518. Sucrose diffusion extracellular to periplasm
   Sucrose [extracellular space] ⇌ Sucrose [periplasm]

519. sucrose transport in via proton symport, periplasmatic
   H+ [periplasm] + Sucrose [periplasm] → H+ [cytosol] + Sucrose [cytosol]

520. S-4-Hydroxywarfarin Glucuronate diffusion extracellular to periplasm
   S-4-Hydroxywarfarin Glucuronate [extracellular space] ⇌ S-4-Hydroxywarfarin Glucuronate [periplasm]

521. S-4-Hydroxywarfarin diffusion extracellular to periplasm
   S-4-Hydroxywarfarin [extracellular space] ⇌ S-4-Hydroxywarfarin [periplasm]

522. S-6-Hydroxywarfarin Glucuronate diffusion extracellular to periplasm
   S-6-Hydroxywarfarin Glucuronate [extracellular space] ⇌ S-6-Hydroxywarfarin Glucuronate [periplasm]

523. S-6-Hydroxywarfarin diffusion extracellular to periplasm
   S-6-Hydroxywarfarin [extracellular space] ⇌ S-6-Hydroxywarfarin [periplasm]

524. N-(2-Methyl-3-Chlorophenyl)-Anthranilic Acid diffusion extracellular to periplasm
   N-(2-Methyl-3-Chlorophenyl)-Anthranilic Acid [extracellular space] ⇌ N-(2-Methyl-3-Chlorophenyl)-Anthranilic Acid [periplasm]

525. Taurine diffusion extracellular to periplasm
   Taurine [extracellular space] ⇌ Taurine [periplasm]

526. Taurocholate diffusion extracellular to periplasm
   taurocholate [extracellular space] ⇌ taurocholate [periplasm]

527. taurochenodeoxycholate diffusion extracellular to periplasm
   taurochenodeoxycholate [extracellular space] ⇌ taurochenodeoxycholate [periplasm]

528. Taurodeoxycholic acid diffusion extracellular to periplasm
   Taurodeoxycholic acid [extracellular space] ⇌ Taurodeoxycholic acid [periplasm]

529. Troglitazone Glucuronide diffusion extracellular to periplasm
   Troglitazone Glucuronide [extracellular space] ⇌ Troglitazone Glucuronide [periplasm]

530. Troglitazone diffusion extracellular to periplasm
   Troglitazone [extracellular space] ⇌ Troglitazone [periplasm]

531. thiomethyl-sulphoxide-conjugate-acetaminophen diffusion extracellular to periplasm
   thiomethyl-sulphoxide-conjugate-acetaminophen [extracellular space] ⇌ thiomethyl-sulphoxide-conjugate-acetaminophen [periplasm]

532. Tolfenamic Acid 1A diffusion extracellular to periplasm
   Tolfenamic Acid 1A [extracellular space] ⇌ Tolfenamic Acid 1A [periplasm]

533. Tolfenamic Acid 1B diffusion extracellular to periplasm
   Tolfenamic Acid 1B [extracellular space] ⇌ Tolfenamic Acid 1B [periplasm]

534. Tolfenamic Acid 1X diffusion extracellular to periplasm
   Tolfenamic Acid 1X [extracellular space] ⇌ Tolfenamic Acid 1X [periplasm]

535. Tolfenamic Acid 2A diffusion extracellular to periplasm
   Tolfenamic Acid 2A [extracellular space] ⇌ Tolfenamic Acid 2A [periplasm]

536. Tolfenamic Acid 2 diffusion extracellular to periplasm
   Tolfenamic Acid 2 [extracellular space] ⇌ Tolfenamic Acid 2 [periplasm]

537. Tolfenamic Acid 3 diffusion extracellular to periplasm
   Tolfenamic Acid 3 [extracellular space] ⇌ Tolfenamic Acid 3 [periplasm]

538. Tolfenamic Acid 4 diffusion extracellular to periplasm
   Tolfenamic Acid 4 [extracellular space] ⇌ Tolfenamic Acid 4 [periplasm]

539. N-(2-Hydroxymethyl-3-Chlorophenyl)-Anthranilic Acid  diffusion extracellular to periplasm
   N-(2-Hydroxymethyl-3-Chlorophenyl)-Anthranilic Acid [extracellular space] ⇌ N-(2-Hydroxymethyl-3-Chlorophenyl)-Anthranilic Acid [periplasm]

540. N-(2-Hydroxymethyl-3-Chloro-4-Hydroxyphenyl)-Anthranilic Acid  diffusion extracellular to periplasm
   N-(2-Hydroxymethyl-3-Chloro-4-Hydroxyphenyl)-Anthranilic Acid [extracellular space] ⇌ N-(2-Hydroxymethyl-3-Chloro-4-Hydroxyphenyl)-Anthranilic Acid [periplasm]

541. N-(2-Formyl-3-Chlorophenyl) Anthranilic Acid  diffusion extracellular to periplasm
   N-(2-Formyl-3-Chlorophenyl) Anthranilic Acid [extracellular space] ⇌ N-(2-Formyl-3-Chlorophenyl) Anthranilic Acid [periplasm]

542. Tolfenamic Acid M4A diffusion extracellular to periplasm
   Tolfenamic Acid M4A [extracellular space] ⇌ Tolfenamic Acid M4A [periplasm]

543. N-(2-Methyl-3- Chloro-4-Hydroxyphenyl)-Anthranilic Acid  diffusion extracellular to periplasm
   N-(2-Methyl-3- Chloro-4-Hydroxyphenyl)-Anthranilic Acid [extracellular space] ⇌ N-(2-Methyl-3- Chloro-4-Hydroxyphenyl)-Anthranilic Acid [periplasm]

544. Tolfenamic Acid M5A diffusion extracellular to periplasm
   Tolfenamic Acid M5A [extracellular space] ⇌ Tolfenamic Acid M5A [periplasm]

545. Tolfenamic Acid M5B diffusion extracellular to periplasm
   Tolfenamic Acid M5B [extracellular space] ⇌ Tolfenamic Acid M5B [periplasm]

546. N-(2-Methyl-3-Chloro-5-Hydroxyphenyl)-Anthranilic Acid  diffusion extracellular to periplasm
   N-(2-Methyl-3-Chloro-5-Hydroxyphenyl)-Anthranilic Acid [extracellular space] ⇌ N-(2-Methyl-3-Chloro-5-Hydroxyphenyl)-Anthranilic Acid [periplasm]

547. N-(2-Carboxy-3-Chlorophenyl)-Anthranilic Acid  diffusion extracellular to periplasm
   N-(2-Carboxy-3-Chlorophenyl)-Anthranilic Acid [extracellular space] ⇌ N-(2-Carboxy-3-Chlorophenyl)-Anthranilic Acid [periplasm]

548. N-(2-Methyl-3-Chloro-4-Metoxyphenyl)-Anthranilic Acid  diffusion extracellular to periplasm
   N-(2-Methyl-3-Chloro-4-Metoxyphenyl)-Anthranilic Acid [extracellular space] ⇌ N-(2-Methyl-3-Chloro-4-Metoxyphenyl)-Anthranilic Acid [periplasm]

549. Tolfenamic Acid diffusion extracellular to periplasm
   Tolfenamic Acid [extracellular space] ⇌ Tolfenamic Acid [periplasm]

550. Telmisartan Glucuronide diffusion extracellular to periplasm
   Telmisartan Glucuronide [extracellular space] ⇌ Telmisartan Glucuronide [periplasm]

551. Telmisartan diffusion extracellular to periplasm
   Telmisartan [extracellular space] ⇌ Telmisartan [periplasm]

552. thiomethyl-conjugate-acetaminophen diffusion extracellular to periplasm
   thiomethyl-conjugate-acetaminophen [extracellular space] ⇌ thiomethyl-conjugate-acetaminophen [periplasm]

553. Tn antigen diffusion extracellular to periplasm
   Tn antigen [extracellular space] ⇌ Tn antigen [periplasm]

554. Tolcapone N-Acetyl Amino Glucuronide diffusion extracellular to periplasm
   Tolcapone N-Acetyl Amino Glucuronide [extracellular space] ⇌ Tolcapone N-Acetyl Amino Glucuronide [periplasm]

555. Tolcapone N-Acetyl Amino Metabolite diffusion extracellular to periplasm
   Tolcapone N-Acetyl Amino Metabolite [extracellular space] ⇌ Tolcapone N-Acetyl Amino Metabolite [periplasm]

556. Tolcapone Amine Glucuronide diffusion extracellular to periplasm
   Tolcapone Amine Glucuronide [extracellular space] ⇌ Tolcapone Amine Glucuronide [periplasm]

557. Tolcapone Amine Derivative diffusion extracellular to periplasm
   Tolcapone Amine Derivative [extracellular space] ⇌ Tolcapone Amine Derivative [periplasm]

558. Tolcapone 3-Beta-D-Glucuronide diffusion extracellular to periplasm
   Tolcapone 3-Beta-D-Glucuronide [extracellular space] ⇌ Tolcapone 3-Beta-D-Glucuronide [periplasm]

559. Tolcapone?Ñ?è diffusion extracellular to periplasm
   Tolcapone [extracellular space] ⇌ Tolcapone [periplasm]

560. Tempol Hydroxylamine diffusion extracellular to periplasm
   Tempol Hydroxylamine [extracellular space] ⇌ Tempol Hydroxylamine [periplasm]

561. Tempol 1-O-Glucuronide And 4-O-Glucoside diffusion extracellular to periplasm
   Tempol 1-O-Glucuronide And 4-O-Glucoside [extracellular space] ⇌ Tempol 1-O-Glucuronide And 4-O-Glucoside [periplasm]

562. Tempol 4-O-Glucuronide diffusion extracellular to periplasm
   Tempol 4-O-Glucuronide [extracellular space] ⇌ Tempol 4-O-Glucuronide [periplasm]

563. Tempol 4-O-Glucoside diffusion extracellular to periplasm
   Tempol 4-O-Glucoside [extracellular space] ⇌ Tempol 4-O-Glucoside [periplasm]

564. thiomethyl-sulphoxide-acetaminophen-glucuronide diffusion extracellular to periplasm
   thiomethyl-sulphoxide-acetaminophen-glucuronide [extracellular space] ⇌ thiomethyl-sulphoxide-acetaminophen-glucuronide [periplasm]

565. thiosulfate(2-) diffusion extracellular to periplasm
   thiosulfate(2-) [extracellular space] ⇌ thiosulfate(2-) [periplasm]

566. thiosulfate transport via ABC system, periplasmatic, EC 3.6.3.25
   ATP [cytosol] + H2O [cytosol] + thiosulfate(2-) [periplasm] → ADP [cytosol] + H+ [cytosol] + phosphate [cytosol] + thiosulfate(2-) [cytosol]

567. Tyr-194 of apo-glycogenin protein (primer for glycogen synthesis) diffusion extracellular to periplasm
   Tyr-194 of apo-glycogenin protein (primer for glycogen synthesis) [extracellular space] ⇌ Tyr-194 of apo-glycogenin protein (primer for glycogen synthesis) [periplasm]

568. T antigen (core 1) diffusion extracellular to periplasm
   T antigen (core 1) [extracellular space] ⇌ T antigen (core 1) [periplasm]

569. L-valine diffusion extracellular to periplasm
   L-valine [extracellular space] ⇌ L-valine [periplasm]

570. L-valine reversible transport via proton symport, periplasmatic
   H+ [periplasm] + L-valine [periplasm] ⇌ H+ [cytosol] + L-valine [cytosol]

571. Xanthine diffusion extracellular to periplasm
   Xanthine [extracellular space] ⇌ Xanthine [periplasm]

572. xanthine transport in via proton symport, periplasmatic
   H+ [periplasm] + Xanthine [periplasm] → H+ [cytosol] + Xanthine [cytosol]

573. xanthosine diffusion extracellular to periplasm
   xanthosine [extracellular space] ⇌ xanthosine [periplasm]

574. Xanthosine transport via proton symport (periplasm), periplasmatic
   H+ [periplasm] + xanthosine [periplasm] ⇌ H+ [cytosol] + xanthosine [cytosol]

575. Xylooligosaccharide, xylotetraose diffusion extracellular to periplasm
   Xylooligosaccharide, xylotetraose [extracellular space] ⇌ Xylooligosaccharide, xylotetraose [periplasm]

576. Xylotetraose transport via ABC system, periplasmatic
   ATP [cytosol] + H2O [cytosol] + Xylooligosaccharide, xylotetraose [periplasm] → ADP [cytosol] + H+ [cytosol] + phosphate [cytosol] + Xylooligosaccharide, xylotetraose [cytosol]

577. aldehydo-D-xylose diffusion extracellular to periplasm
   aldehydo-D-xylose [extracellular space] ⇌ aldehydo-D-xylose [periplasm]

578. D-xylose transport via ABC system, periplasmatic
   ATP [cytosol] + H2O [cytosol] + aldehydo-D-xylose [periplasm] → ADP [cytosol] + H+ [cytosol] + phosphate [cytosol] + aldehydo-D-xylose [cytosol]

579. D-Xylose Reversible Transport, periplasmatic
   aldehydo-D-xylose [periplasm] ⇌ aldehydo-D-xylose [cytosol]

580. Zinc diffusion extracellular to periplasm
   Zinc [extracellular space] ⇌ Zinc [periplasm]

581. zinc transport via ABC system, periplasmatic, EC 3.6.3.5
   ATP [cytosol] + H2O [cytosol] + Zinc [periplasm] → ADP [cytosol] + H+ [cytosol] + phosphate [cytosol] + Zinc [cytosol]

Subsystem: Transport, periplasmatic